Fatty acid biosynthesis in Chlamydia trachomatis L2b/8200/07
Subsystem of Path2Models BMID000000142329, a genome-scale metabolic model of Chlamydia trachomatis L2b/8200/07. It holds 43 reactions and 11 genes.
The model assigns no subsystems; reactions are grouped by the KEGG pathway of their KEGG reaction, so a group may be only a fragment of its pathway. Arrows are two-way because the pipeline did not curate directions.

- H(+) + NADH(2-) + (2E)-Octadecenoyl-[acp] ⇌ Octadecanoyl-[acyl-carrier protein] + NAD(+) in the intracellular. R07765 (EC 1.3.1.93), encoded by L2B8200_00105.
- H(+) + NADH(2-) + trans-Hexadec-2-enoyl-[acp] ⇌ NAD(+) + palmitoyl-[acyl-carrier protein] in the intracellular. Hexadecanoyl-[acyl-carrier protein]:malonyl-CoA C-acyltransferase(decarboxylating, oxoacyl- and enoyl-reducing) (EC 1.3.1.9, 2.3.1.86), encoded by L2B8200_00105.
- CO(2) + 3-Oxostearoyl-[acp] + holo-[acyl-carrier protein] ⇌ carboxyacetyl-[acyl-carrier protein] + palmitoyl-[acyl-carrier protein] in the intracellular. R07762 (EC 2.3.1.179, 2.3.1.199, 2.3.1.41), encoded by L2B8200_00818.
- H(+) + trans-Hexadec-2-enoyl-[acp] + NADPH ⇌ NADP(+) + palmitoyl-[acyl-carrier protein] in the intracellular. Hexadecanoyl-[acyl-carrier protein:malonyl-CoA C-acyltransferase(decarboxylating, oxoacyl- and enoyl-reducing and thioester-hydrolysing) (EC 1.3.1.10, 2.3.1.85), encoded by L2B8200_00105.
- H(+) + 3-Oxostearoyl-[acp] + NADPH ⇌ 3-Hydroxyoctadecanoyl-[acp] + NADP(+) in the intracellular. R07763 (EC 1.1.1.100), encoded by L2B8200_00242.
- H2O + (2E)-Octadecenoyl-[acp] ⇌ 3-Hydroxyoctadecanoyl-[acp] in the intracellular. R07764 (EC 4.2.1.134), encoded by L2B8200_00558.
- H(+) + 3-oxopalmitoyl-[acyl-carrier protein] + NADPH ⇌ (3R)-3-Hydroxypalmitoyl-[acyl-carrier protein] + NADP(+) in the intracellular. (3R)-3-Hydroxypalmitoyl-[acyl-carrier-protein]:NADP+ oxidoreductase (EC 1.1.1.100, 2.3.1.85, 2.3.1.86), encoded by L2B8200_00242.
- H2O + trans-Hexadec-2-enoyl-[acp] ⇌ (3R)-3-Hydroxypalmitoyl-[acyl-carrier protein] in the intracellular. (3R)-3-Hydroxypalmitoyl-[acyl-carrier-protein] hydro-lyase (EC 2.3.1.85, 2.3.1.86, 4.2.1.59, 4.2.1.61), encoded by L2B8200_00558.
- H(+) + 3-Oxotetradecanoyl-[acp] + NADPH ⇌ (3R)-3-Hydroxytetradecanoyl-[acyl-carrier protein] + NADP(+) in the intracellular. (3R)-3-Hydroxytetradecanoyl-[acyl-carrier-protein]:NADP+ oxidoreductase (EC 1.1.1.100, 2.3.1.85, 2.3.1.86), encoded by L2B8200_00242.
- H2O + trans-Tetradec-2-enoyl-[acp] ⇌ (3R)-3-Hydroxytetradecanoyl-[acyl-carrier protein] in the intracellular. (3R)-3-Hydroxypalmitoyl-[acyl-carrier-protein] hydro-lyase (EC 2.3.1.85, 2.3.1.86, 4.2.1.59, 4.2.1.61), encoded by L2B8200_00558.
- H(+) + 3-Oxododecanoyl-[acp] + NADPH ⇌ (R)-3-Hydroxydodecanoyl-[acp] + NADP(+) in the intracellular. (3R)-3-Hydroxydodecanoyl-[acyl-carrier-protein]:NADP+ oxidoreductase (EC 1.1.1.100, 2.3.1.85, 2.3.1.86), encoded by L2B8200_00242.
- H2O + trans-Dodec-2-enoyl-[acp] ⇌ (R)-3-Hydroxydodecanoyl-[acp] in the intracellular. (3R)-3-Hydroxybutanoyl-[acyl-carrier-protein] hydro-lyase (EC 2.3.1.85, 2.3.1.86, 4.2.1.58, 4.2.1.59, 4.2.1.60, 4.2.1.61), encoded by L2B8200_00558.
- H(+) + 3-Oxodecanoyl-[acp] + NADPH ⇌ (3R)-3-Hydroxydecanoyl-[acyl-carrier protein] + NADP(+) in the intracellular. (3R)-3-Hydroxydecanoyl-[acyl-carrier-protein]:NADP+ oxidoreductase (EC 1.1.1.100, 2.3.1.85, 2.3.1.86), encoded by L2B8200_00242.
- H2O + trans-Dec-2-enoyl-[acp] ⇌ (3R)-3-Hydroxydecanoyl-[acyl-carrier protein] in the intracellular. (3R)-3-Hydroxybutanoyl-[acyl-carrier-protein] hydro-lyase (EC 2.3.1.85, 2.3.1.86, 4.2.1.58, 4.2.1.59, 4.2.1.60, 4.2.1.61), encoded by L2B8200_00558.
- H(+) + 3-Oxooctanoyl-[acp] + NADPH ⇌ (3R)-3-Hydroxyoctanoyl-[acyl-carrier protein] + NADP(+) in the intracellular. (3R)-3-Hydroxyoctanoyl-[acyl-carrier-protein]:NADP+ oxidoreductase (EC 1.1.1.100, 2.3.1.85, 2.3.1.86), encoded by L2B8200_00242.
- H2O + trans-Oct-2-enoyl-[acp] ⇌ (3R)-3-Hydroxyoctanoyl-[acyl-carrier protein] in the intracellular. (3R)-3-Hydroxybutanoyl-[acyl-carrier-protein] hydro-lyase (EC 2.3.1.85, 2.3.1.86, 4.2.1.58, 4.2.1.59, 4.2.1.61), encoded by L2B8200_00558.
- H(+) + 3-Oxohexanoyl-[acp] + NADPH ⇌ (R)-3-Hydroxyhexanoyl-[acp] + NADP(+) in the intracellular. (3R)-3-Hydroxyhexanoyl-[acyl-carrier-protein]:NADP+ oxidoreductase (EC 1.1.1.100, 2.3.1.85, 2.3.1.86), encoded by L2B8200_00242.
- H2O + trans-Hex-2-enoyl-[acp] ⇌ (R)-3-Hydroxyhexanoyl-[acp] in the intracellular. (3R)-3-Hydroxybutanoyl-[acyl-carrier-protein] hydro-lyase (EC 2.3.1.85, 2.3.1.86, 4.2.1.58, 4.2.1.59), encoded by L2B8200_00558.
- H(+) + acetoacetyl-[acyl-carrier protein] + NADPH ⇌ NADP(+) + (3R)-3-Hydroxybutanoyl-[acyl-carrier protein] in the intracellular. (3R)-3-Hydroxybutanoyl-[acyl-carrier protein]:NADP+ oxidoreductase (EC 1.1.1.100, 2.3.1.85, 2.3.1.86), encoded by L2B8200_00242.
- H2O + But-2-enoyl-[acyl-carrier protein] ⇌ (3R)-3-Hydroxybutanoyl-[acyl-carrier protein] in the intracellular. (3R)-3-Hydroxybutanoyl-[acyl-carrier-protein] hydro-lyase (EC 4.2.1.58, 4.2.1.59), encoded by L2B8200_00558.
- H(+) + trans-Tetradec-2-enoyl-[acp] + NADPH ⇌ NADP(+) + myristoyl-[acyl-carrier protein] in the intracellular. Tetradecanoyl-[acyl-carrier protein]:malonyl-CoA C-acyltransferase(decarboxylating, oxoacyl- and enoyl-reducing and thioester-hydrolysing) (EC 1.3.1.10, 2.3.1.85), encoded by L2B8200_00105.
- CO(2) + 3-oxopalmitoyl-[acyl-carrier protein] + holo-[acyl-carrier protein] ⇌ carboxyacetyl-[acyl-carrier protein] + myristoyl-[acyl-carrier protein] in the intracellular. Tetradecanoyl-[acyl-carrier protein]:malonyl-[acyl-carrier-protein] C-acyltransferase (decarboxylating) (EC 2.3.1.179, 2.3.1.180, 2.3.1.41, 2.3.1.85, 2.3.1.86), encoded by L2B8200_00818.
- acetyl-[acyl-carrier protein] + carboxyacetyl-[acyl-carrier protein] ⇌ acetoacetyl-[acyl-carrier protein] + CO(2) + holo-[acyl-carrier protein] in the intracellular. Acyl-[acyl-carrier-protein]:malonyl-[acyl-carrier-protein] C-acyltransferase (decarboxylating) (EC 2.3.1.179, 2.3.1.180, 2.3.1.41, 2.3.1.85, 2.3.1.86), encoded by L2B8200_00244 or L2B8200_00818.
- CoA + acetyl-[acyl-carrier protein] ⇌ acetyl-CoA(4-) + holo-[acyl-carrier protein] in the intracellular. acetyl-CoA:[acyl-carrier-protein] S-acetyltransferase (EC 2.3.1.179, 2.3.1.180, 2.3.1.38, 2.3.1.41, 2.3.1.85, 2.3.1.86), encoded by L2B8200_00244 or MetaCyc_GJU4_863_MONOMER.
- CO(2) + 3-Oxotetradecanoyl-[acp] + holo-[acyl-carrier protein] ⇌ carboxyacetyl-[acyl-carrier protein] + a dodecanoyl-[acp] in the intracellular. dodecanoyl-[acyl-carrier-protein]:malonyl-[acyl-carrier-protein] C-acyltransferase (decarboxylating) (EC 2.3.1.179, 2.3.1.180, 2.3.1.41, 2.3.1.85, 2.3.1.86), encoded by L2B8200_00818.
- H(+) + NADH(2-) + trans-Dodec-2-enoyl-[acp] ⇌ a dodecanoyl-[acp] + NAD(+) in the intracellular. Dodecanoyl-[acyl-carrier protein]:malonyl-CoA C-acyltransferase(decarboxylating, oxoacyl- and enoyl-reducing) (EC 1.3.1.9, 2.3.1.86), encoded by L2B8200_00105.
- H(+) + trans-Dodec-2-enoyl-[acp] + NADPH ⇌ NADP(+) + a dodecanoyl-[acp] in the intracellular. Dodecanoyl-[acyl-carrier protein]: malonyl-CoA C-acyltransferase(decarboxylating, oxoacyl- and enoyl-reducing and thioester-hydrolysing) (EC 1.3.1.10, 2.3.1.85), encoded by L2B8200_00105.
- H2O + a dodecanoyl-[acp] ⇌ H(+) + laurate + holo-[acyl-carrier protein] in the intracellular. Dodecanoyl-[acyl-carrier-protein] hydrolase (EC 3.1.2.14, 3.1.2.21), no gene assigned.
- CO(2) + 3-Oxododecanoyl-[acp] + holo-[acyl-carrier protein] ⇌ decanoyl-[acyl-carrier protein] + carboxyacetyl-[acyl-carrier protein] in the intracellular. Decanoyl-[acyl-carrier protein]:malonyl-[acyl-carrier-protein] C-acyltransferase (decarboxylating) (EC 2.3.1.179, 2.3.1.180, 2.3.1.41, 2.3.1.85, 2.3.1.86), encoded by L2B8200_00818.
- H(+) + NADH(2-) + trans-Dec-2-enoyl-[acp] ⇌ decanoyl-[acyl-carrier protein] + NAD(+) in the intracellular. Decanoyl-[acyl-carrier protein]:malonyl-CoA C-acyltransferase(decarboxylating, oxoacyl- and enoyl-reducing) (EC 1.3.1.9, 2.3.1.86), encoded by L2B8200_00105.
- H(+) + trans-Dec-2-enoyl-[acp] + NADPH ⇌ decanoyl-[acyl-carrier protein] + NADP(+) in the intracellular. Decanoyl-[acyl-carrier protein]:malonyl-CoA C-acyltransferase(decarboxylating, oxoacyl- and enoyl-reducing and thioester-hydrolysing) (EC 1.3.1.10, 2.3.1.85), encoded by L2B8200_00105.
- H(+) + trans-Oct-2-enoyl-[acp] + NADPH ⇌ NADP(+) + octanoyl-[acyl-carrier protein] in the intracellular. Octanoyl-[acyl-carrier protein]:malonyl-CoA C-acyltransferase(decarboxylating, oxoacyl- and enoyl-reducing and thioester-hydrolysing) (EC 1.3.1.10, 2.3.1.85), encoded by L2B8200_00105.
- H(+) + trans-Hex-2-enoyl-[acp] + NADPH ⇌ Hexanoyl-[acp] + NADP(+) in the intracellular. Hexanoyl-[acyl-carrier protein]:oxoacyl- and enoyl-reducing and thioester-hydrolysing) (EC 1.3.1.10, 2.3.1.85), encoded by L2B8200_00105.
- CO(2) + 3-Oxooctanoyl-[acp] + holo-[acyl-carrier protein] ⇌ carboxyacetyl-[acyl-carrier protein] + Hexanoyl-[acp] in the intracellular. hexanoyl-[acyl-carrier protein]:malonyl-[acyl-carrier-protein] C-acyltransferase (decarboxylating) (EC 2.3.1.179, 2.3.1.180, 2.3.1.41, 2.3.1.85, 2.3.1.86), encoded by L2B8200_00818.
- H(+) + NADH(2-) + trans-Hex-2-enoyl-[acp] ⇌ Hexanoyl-[acp] + NAD(+) in the intracellular. Hexanoyl-[acyl-carrier protein]:malonyl-CoA C-acyltransferase(decarboxylating, oxoacyl- and enoyl-reducing) (EC 1.3.1.9, 2.3.1.86), encoded by L2B8200_00105.
- H(+) + NADH(2-) + trans-Tetradec-2-enoyl-[acp] ⇌ myristoyl-[acyl-carrier protein] + NAD(+) in the intracellular. Tetradecanoyl-[acyl-carrier protein]:malonyl-CoA C-acyltransferase(decarboxylating, oxoacyl- and enoyl-reducing) (EC 1.3.1.9, 2.3.1.86), encoded by L2B8200_00105.
- H(+) + NADH(2-) + trans-Oct-2-enoyl-[acp] ⇌ NAD(+) + octanoyl-[acyl-carrier protein] in the intracellular. Octanoyl-[acyl-carrier protein]:malonyl-CoA C-acyltransferase(decarboxylating, oxoacyl- and enoyl-reducing) (EC 1.3.1.9, 2.3.1.86), encoded by L2B8200_00105.
- H(+) + NADH(2-) + But-2-enoyl-[acyl-carrier protein] ⇌ Butyryl-[acp] + NAD(+) in the intracellular. Butyryl-[acyl-carrier protein]:malonyl-CoA C-acyltransferase(decarboxylating, oxoacyl- and enoyl-reducing) (EC 1.3.1.9, 2.3.1.86), encoded by L2B8200_00105.
- CO(2) + 3-Oxohexanoyl-[acp] + holo-[acyl-carrier protein] ⇌ carboxyacetyl-[acyl-carrier protein] + Butyryl-[acp] in the intracellular. butyryl-[acyl-carrier protein]:malonyl-[acyl-carrier-protein] C-acyltransferase (decarboxylating) (EC 2.3.1.179, 2.3.1.180, 2.3.1.41, 2.3.1.85, 2.3.1.86), encoded by L2B8200_00818.
- H(+) + But-2-enoyl-[acyl-carrier protein] + NADPH ⇌ Butyryl-[acp] + NADP(+) in the intracellular. Butyryl-[acyl-carrier protein]:malonyl-CoA C-acyltransferase(decarboxylating, oxoacyl- and enoyl-reducing and thioester-hydrolysing) (EC 1.3.1.10), encoded by L2B8200_00105.
- CO(2) + 3-Oxodecanoyl-[acp] + holo-[acyl-carrier protein] ⇌ carboxyacetyl-[acyl-carrier protein] + octanoyl-[acyl-carrier protein] in the intracellular. Octanoyl-[acyl-carrier protein]:malonyl-[acyl-carrier-protein] C-acyltransferase (decarboxylating) (EC 2.3.1.179, 2.3.1.180, 2.3.1.41, 2.3.1.85, 2.3.1.86), encoded by L2B8200_00818.
- CoA + carboxyacetyl-[acyl-carrier protein] ⇌ malonyl-CoA(5-) + holo-[acyl-carrier protein] in the intracellular. Malonyl-CoA:[acyl-carrier-protein] S-malonyltransferase (EC 2.3.1.0, 2.3.1.39, 2.3.1.85, 2.3.1.86), encoded by L2B8200_00243.
- H(+) + malonyl-CoA(5-) + ADP + phosphate ⇌ acetyl-CoA(4-) + ATP + bicarbonate in the intracellular. Acetyl-CoA:carbon-dioxide ligase (ADP-forming) (EC 6.4.1.2), encoded by L2B8200_00125 or L2B8200_00126 or L2B8200_00270 or L2B8200_00298.